Path2Models BMID000000141523: Xylene degradation
Organism: Arcanobacterium haemolyticum (strain ATCC 9345 / DSM 20595 / NBRC 15585 / NCTC 8452 / 11018)
3 reactions and 2 genes.
The model assigns no subsystems; reactions are grouped by the KEGG pathway of their KEGG reaction, so a group may be only a fragment of its pathway. Arrows are two-way because the pipeline did not curate directions.

reaction | equation | compartment | EC | gene rule | PMID
MNXR15981_i: R05247 | H(+) + NADH(2-) + dioxygen + p-cumate <-> cis-5,6-dihydroxy-4-isopropylcyclohexa-1,3-dienecarboxylate + NAD(+) | intracellular | 1.13.11.-, 1.14.12.- | Arch_0935 | -
MNXR353_i: acetaldehyde:NAD+ oxidoreductase (CoA-acetylating) | H(+) + NADH(2-) + acetyl-CoA(4-) <-> CoA + acetaldehyde + NAD(+) | intracellular | 1.2.1.10 | - | -
MNXR3976_i: R02601 | H2O + 2-Hydroxy-2,4-pentadienoate <-> 4-hydroxy-2-oxopentanoate | intracellular | 4.2.1.-, 4.2.1.80 | MetaCyc_GI54_1501_MONOMER | -

Genes: Arch_0935, MetaCyc_GI54_1501_MONOMER